A KEGG organism pathway
Organism: Candidatus Carsonella ruddii HC (Prokaryotes > Bacteria > other Gammaproteobacteria > Carsonella)
Genes are placed on KEGG's reference pathway by orthology. The organism may not use every step.

[Reactions]
  L-Leucine <=> 4-Methyl-2-oxopentanoate. L-Leucine + 2-Oxoglutarate <=> 4-Methyl-2-oxopentanoate + L-Glutamate (R01090, EC 2.6.1.42). Catalysed by branched-chain amino acid aminotransferase: ilvE (A353_0215).
  L-Valine <=> 3-Methyl-2-oxobutanoic acid. L-Valine + 2-Oxoglutarate <=> 3-Methyl-2-oxobutanoic acid + L-Glutamate (R01214, EC 2.6.1.42). Catalysed by branched-chain amino acid aminotransferase: ilvE.
  L-Isoleucine <=> (S)-3-Methyl-2-oxopentanoic acid. L-Isoleucine + 2-Oxoglutarate <=> (S)-3-Methyl-2-oxopentanoic acid + L-Glutamate (R02199, EC 2.6.1.42). Catalysed by branched-chain amino acid aminotransferase: ilvE.

This pathway is Valine, leucine and isoleucine degradation - Candidatus Carsonella ruddii HC.
KEGG pathway crh00280
Class: Metabolism > Amino acid metabolism
